One subsystem of 84521.0 (lanl/friendlyNets), a genome-scale metabolic model of Dolosicoccus paucivorans: 6 reactions and 1 gene.
The model file names no subsystems; reactions are grouped by the subsystem or pathway that their identifiers have in BiGG, VMH, KEGG or MetaCyc, so a group may be only a fragment of its pathway.

1. Hexanoyl-CoA:acetyl-CoA C-acyltransferase, EC 2.3.1.16
   Hexanoyl-CoA + Acetyl-CoA ⇌ 3-Oxooctanoyl-CoA + CoA  (cytosol)
   Genes: WP_102227503.1

2. Octanoyl-CoA:acetyl-CoA C-acyltransferase, EC 2.3.1.16
   Octanoyl-CoA + Acetyl-CoA ⇌ 3-Oxodecanoyl-CoA + CoA  (cytosol)
   Genes: WP_102227503.1 or WP_102227503.1

3. myristoyl-CoA:acetylCoA C-myristoyltransferase, EC 2.3.1.155, 2.3.1.16
   Myristoyl-CoA + Acetyl-CoA ⇌ 3-Oxopalmitoyl-CoA + CoA  (cytosol)
   Genes: WP_102227503.1

4. Decanoyl-CoA:acetyl-CoA C-acyltransferase, EC 2.3.1.16
   Decanoyl-CoA + Acetyl-CoA ⇌ 3-Oxododecanoyl-CoA + CoA  (cytosol)
   Genes: WP_102227503.1 or WP_102227503.1

5. butanoyl-CoA:acetyl-CoA C-butanoyltransferase, EC 2.3.1.16, 2.3.1.9
   Butyryl-CoA + Acetyl-CoA ⇌ 3-Oxohexanoyl-CoA + CoA  (cytosol)
   Genes: WP_102227503.1 or WP_102227503.1

6. Lauroyl-CoA:acetyl-CoA C-acyltransferase, EC 2.3.1.16
   Lauroyl-CoA + Acetyl-CoA ⇌ 3-Oxotetradecanoyl-CoA + CoA  (cytosol)
   Genes: WP_102227503.1 or WP_102227503.1

Subsystem: Fatty acid elongation